2-Oxocarboxylic acid metabolism - Halomonas alkalicola
KEGG pathway halw01210
Organism: Halomonas alkalicola (Prokaryotes > Bacteria > other Gammaproteobacteria > Halomonas)
Genes are placed on KEGG's reference pathway by orthology. The organism may not use every step.
Only part of this genome's gene assignments is listed here.
Class: Pathway map

[Valine/isoleucine biosynthesis, pyruvate => valine / 2-oxobutanoate => isoleucine (module M00019, complete in this genome)]
(1) Pyruvate => (S)-2-Acetolactate. (S)-2-Acetolactate + CO2 <=> 2 Pyruvate (R00226, EC 2.2.1.6). Catalysed by acetolactate synthase I/III small subunit: ilvN (B6N23_07845).
(2) (S)-2-Acetolactate <=> 3-Hydroxy-3-methyl-2-oxobutanoic acid (R05071, EC 1.1.1.86). Catalysed by ketol-acid reductoisomerase: ilvC (B6N23_07835).
(3) 3-Hydroxy-3-methyl-2-oxobutanoic acid => (R)-2,3-Dihydroxy-3-methylbutanoate. (R)-2,3-Dihydroxy-3-methylbutanoate + NADP+ <=> 3-Hydroxy-3-methyl-2-oxobutanoic acid + NADPH + H+ (R04440, EC 1.1.1.86). Catalysed by ketol-acid reductoisomerase: ilvC.
* Alternative to steps 2-3: (S)-2-Acetolactate => (R)-2,3-Dihydroxy-3-methylbutanoate. (R)-2,3-Dihydroxy-3-methylbutanoate + NADP+ <=> (S)-2-Acetolactate + NADPH + H+ (R04439, EC 1.1.1.86). Catalysed by ketol-acid reductoisomerase: ilvC.
(4) (R)-2,3-Dihydroxy-3-methylbutanoate => 3-Methyl-2-oxobutanoic acid. (R)-2,3-Dihydroxy-3-methylbutanoate <=> 3-Methyl-2-oxobutanoic acid + H2O (R04441, EC 4.2.1.9). Catalysed by dihydroxy-acid dehydratase: ilvD (B6N23_13270), ilvD (B6N23_14300).
(5) 3-Methyl-2-oxobutanoic acid <=> L-Valine. L-Valine + 2-Oxoglutarate <=> 3-Methyl-2-oxobutanoic acid + L-Glutamate (R01214, EC 2.6.1.42). Catalysed by branched-chain amino acid aminotransferase: B6N23_07610.
(6) New starting compound: 2-Oxobutanoate => (S)-2-Aceto-2-hydroxybutanoate. Pyruvate + 2-Oxobutanoate <=> (S)-2-Aceto-2-hydroxybutanoate + CO2 (R08648, EC 2.2.1.6). Catalysed by acetolactate synthase I/III small subunit: ilvN.
(7) (S)-2-Aceto-2-hydroxybutanoate <=> (R)-3-Hydroxy-3-methyl-2-oxopentanoate (R05069, EC 1.1.1.86). Catalysed by ketol-acid reductoisomerase: ilvC.
(8) (R)-3-Hydroxy-3-methyl-2-oxopentanoate => (R)-2,3-Dihydroxy-3-methylpentanoate. (R)-2,3-Dihydroxy-3-methylpentanoate + NADP+ <=> (R)-3-Hydroxy-3-methyl-2-oxopentanoate + NADPH + H+ (R05068, EC 1.1.1.86). Catalysed by ketol-acid reductoisomerase: ilvC.
(9) (R)-2,3-Dihydroxy-3-methylpentanoate => (S)-3-Methyl-2-oxopentanoic acid. (R)-2,3-Dihydroxy-3-methylpentanoate <=> (S)-3-Methyl-2-oxopentanoic acid + H2O (R05070, EC 4.2.1.9). Catalysed by dihydroxy-acid dehydratase: ilvD.
(10) (S)-3-Methyl-2-oxopentanoic acid <=> L-Isoleucine. L-Isoleucine + 2-Oxoglutarate <=> (S)-3-Methyl-2-oxopentanoic acid + L-Glutamate (R02199, EC 2.6.1.42). Catalysed by branched-chain amino acid aminotransferase: B6N23_07610.

[Citrate cycle, first carbon oxidation, oxaloacetate => 2-oxoglutarate (module M00010, complete in this genome)]
(1) Oxaloacetate + Acetyl-CoA => Citrate. Citrate + CoA <=> Acetyl-CoA + H2O + Oxaloacetate (R00351, EC 2.3.3.1, 2.3.3.5). Catalysed by citrate synthase: gltA (B6N23_05090); 2-methylcitrate synthase: prpC (B6N23_15225).
(2) Citrate => Isocitrate. Citrate <=> cis-Aconitate + H2O (R01325, EC 4.2.1.3). Catalysed by aconitate hydratase: acnA (B6N23_12145); aconitate hydratase 2 / 2-methylisocitrate dehydratase: acnB (B6N23_03315). Then: Isocitrate <=> cis-Aconitate + H2O (R01900, EC 4.2.1.3). Catalysed by aconitate hydratase: acnA; aconitate hydratase 2 / 2-methylisocitrate dehydratase: acnB. Alternatively: Citrate <=> Isocitrate (R01324, EC 4.2.1.3). Catalysed by aconitate hydratase: acnA; aconitate hydratase 2 / 2-methylisocitrate dehydratase: acnB.
(3) Isocitrate => 2-Oxoglutarate. Isocitrate + NADP+ <=> Oxalosuccinate + NADPH + H+ (R01899, EC 1.1.1.42). Catalysed by isocitrate dehydrogenase: B6N23_04920, B6N23_06085. Then: Oxalosuccinate <=> 2-Oxoglutarate + CO2 (R00268, EC 1.1.1.42). Catalysed by isocitrate dehydrogenase: B6N23_04920, B6N23_06085. Alternatively: Isocitrate + NADP+ <=> 2-Oxoglutarate + CO2 + NADPH + H+ (R00267, EC 1.1.1.42). Catalysed by isocitrate dehydrogenase: B6N23_04920, B6N23_06085.

[Ornithine biosynthesis, glutamate => ornithine (module M00028, complete in this genome)]
(1) L-Glutamate => N-Acetyl-L-glutamate. Acetyl-CoA + L-Glutamate <=> CoA + N-Acetyl-L-glutamate (R00259, EC 2.3.1.1). Catalysed by glutamate N-acetyltransferase / amino-acid N-acetyltransferase: argJ (B6N23_04290); amino-acid N-acetyltransferase: argA (B6N23_12685).
(2) N-Acetyl-L-glutamate => N-Acetyl-L-glutamate 5-phosphate. ATP + N-Acetyl-L-glutamate <=> ADP + N-Acetyl-L-glutamate 5-phosphate (R02649, EC 2.7.2.8). Catalysed by acetylglutamate kinase: argB (B6N23_12080).
(3) N-Acetyl-L-glutamate 5-phosphate => N-Acetyl-L-glutamate 5-semialdehyde. N-Acetyl-L-glutamate 5-semialdehyde + Orthophosphate + NADP+ <=> N-Acetyl-L-glutamate 5-phosphate + NADPH + H+ (R03443, EC 1.2.1.38). Catalysed by N-acetyl-gamma-glutamyl-phosphate reductase: argC (B6N23_09920).
(4) N-Acetyl-L-glutamate 5-semialdehyde => N-Acetylornithine. Reaction R02283.
(5) N-Acetylornithine => L-Ornithine. N-Acetylornithine + L-Glutamate <=> L-Ornithine + N-Acetyl-L-glutamate (R02282, EC 2.3.1.35). Catalysed by glutamate N-acetyltransferase / amino-acid N-acetyltransferase: argJ.

[Ectoine biosynthesis, aspartate => ectoine (module M00033, complete in this genome)]
(1) L-Aspartate => 4-Phospho-L-aspartate. ATP + L-Aspartate <=> ADP + 4-Phospho-L-aspartate (R00480, EC 2.7.2.4). Catalysed by aspartate kinase: B6N23_09285, B6N23_12525.
(2) 4-Phospho-L-aspartate => L-Aspartate 4-semialdehyde. L-Aspartate 4-semialdehyde + Orthophosphate + NADP+ <=> 4-Phospho-L-aspartate + NADPH + H+ (R02291, EC 1.2.1.11). Catalysed by aspartate-semialdehyde dehydrogenase: asd (B6N23_16730).
(3) L-Aspartate 4-semialdehyde => L-2,4-Diaminobutanoate. L-Glutamate + L-Aspartate 4-semialdehyde <=> 2-Oxoglutarate + L-2,4-Diaminobutanoate (R06977, EC 2.6.1.76). Catalysed by diaminobutyrate-2-oxoglutarate transaminase: ectB (B6N23_00750).
(4) L-2,4-Diaminobutanoate => N(gamma)-Acetyldiaminobutyrate. L-2,4-Diaminobutanoate + Acetyl-CoA <=> N(gamma)-Acetyldiaminobutyrate + CoA (R06978, EC 2.3.1.178). Catalysed by L-2,4-diaminobutyric acid acetyltransferase: ectA (B6N23_00755).
(5) N(gamma)-Acetyldiaminobutyrate => Ectoine. N(gamma)-Acetyldiaminobutyrate <=> H2O + Ectoine (R06979, EC 4.2.1.108). Catalysed by L-ectoine synthase: B6N23_00745.

[Leucine biosynthesis, 2-oxoisovalerate => 2-oxoisocaproate (module M00432, partly present)]
(1) 3-Methyl-2-oxobutanoic acid + Acetyl-CoA => alpha-Isopropylmalate. alpha-Isopropylmalate + CoA <=> Acetyl-CoA + 3-Methyl-2-oxobutanoic acid + H2O (R01213, EC 2.3.3.13). Catalysed by 2-isopropylmalate synthase: leuA (B6N23_14715).
(2) alpha-Isopropylmalate => (2R,3S)-3-Isopropylmalate. alpha-Isopropylmalate <=> 2-Isopropylmaleate + H2O (R03968, EC 4.2.1.33). Catalysed by 3-isopropylmalate/(R)-2-methylmalate dehydratase small subunit: leuD (B6N23_16720). Then: (2R,3S)-3-Isopropylmalate <=> 2-Isopropylmaleate + H2O (R04001, EC 4.2.1.33). Catalysed by 3-isopropylmalate/(R)-2-methylmalate dehydratase small subunit: leuD.
(3) (2R,3S)-3-Isopropylmalate => 4-Methyl-2-oxopentanoate. (2R,3S)-3-Isopropylmalate + NAD+ <=> (2S)-2-Isopropyl-3-oxosuccinate + NADH + H+ (R04426, EC 1.1.1.85). Catalysed by 3-isopropylmalate dehydrogenase: leuB (B6N23_16725). Then: 4-Methyl-2-oxopentanoate + CO2 <=> (2S)-2-Isopropyl-3-oxosuccinate (R01652). Non-enzymatic.

[Further reactions]
* (R)-2-Methylmalate => 2-Methylmaleate. (R)-2-Methylmalate <=> 2-Methylmaleate + H2O (R03896, EC 4.2.1.35). Catalysed by 3-isopropylmalate/(R)-2-methylmalate dehydratase small subunit: leuD.
* 2-Methylmaleate => D-erythro-3-Methylmalate. 2-Methylmaleate + H2O <=> D-erythro-3-Methylmalate (R03898, EC 4.2.1.35). Catalysed by 3-isopropylmalate/(R)-2-methylmalate dehydratase small subunit: leuD.
* D-erythro-3-Methylmalate => 2-Oxobutanoate. 2-Oxobutanoate + CO2 + NADH + H+ <=> D-erythro-3-Methylmalate + NAD+ (R00994, EC 1.1.1.85). Catalysed by 3-isopropylmalate dehydrogenase: leuB.
* Links 2-Oxoglutarate + L-Phenylalanine and L-Glutamate + Phenylpyruvate. L-Phenylalanine + 2-Oxoglutarate <=> Phenylpyruvate + L-Glutamate (R00694, EC 2.6.1.1). Catalysed by aspartate aminotransferase: B6N23_04275.
* Links 2-Oxoglutarate + L-Tyrosine and L-Glutamate + 3-(4-Hydroxyphenyl)pyruvate. L-Tyrosine + 2-Oxoglutarate <=> 3-(4-Hydroxyphenyl)pyruvate + L-Glutamate (R00734, EC 2.6.1.1). Catalysed by aspartate aminotransferase: B6N23_04275.
* 2-Oxoglutarate => Succinyl-CoA. 2-Oxoglutarate + CoA + NAD+ <=> Succinyl-CoA + CO2 + NADH + H+ (R08549, EC 1.2.1.105). Catalysed by 2-oxoglutarate dehydrogenase E1 component: B6N23_05065; 2-oxoglutarate dehydrogenase E2 component (dihydrolipoamide succinyltransferase): odhB (B6N23_05060).
* 2-Oxoadipate => Glutaryl-CoA. 2-Oxoadipate + CoA + NAD+ <=> Glutaryl-CoA + CO2 + NADH + H+ (R01933, EC 1.2.1.-). Catalysed by 2-oxoglutarate dehydrogenase E2 component (dihydrolipoamide succinyltransferase): odhB.
* Pyruvate => Acetyl-CoA. Pyruvate + CoA + NAD+ <=> Acetyl-CoA + CO2 + NADH + H+ (R00209, EC 1.2.1.104). Catalysed by pyruvate dehydrogenase E1 component: aceE (B6N23_06950); pyruvate dehydrogenase E2 component (dihydrolipoyllysine-residue acetyltransferase): aceF (B6N23_06945).
* 3-Methyl-2-oxobutanoic acid => 2-Methylpropanoyl-CoA. 3-Methyl-2-oxobutanoic acid + CoA + NAD+ <=> 2-Methylpropanoyl-CoA + CO2 + NADH + H+ (R01210, EC 1.2.1.25). Catalysed by 2-oxoisovalerate dehydrogenase E1 component: B6N23_15315.
* 2-Oxobutanoate <=> (S)-2-Aminobutanoate. (S)-2-Aminobutanoate + 2-Oxoglutarate <=> 2-Oxobutanoate + L-Glutamate (R10991, EC 2.6.1.42). Catalysed by branched-chain amino acid aminotransferase: B6N23_07610.
* (S)-3-Methyl-2-oxopentanoic acid => (S)-2-Methylbutanoyl-CoA. (S)-3-Methyl-2-oxopentanoic acid + CoA + NAD+ <=> (S)-2-Methylbutanoyl-CoA + CO2 + NADH + H+ (R03171, EC 1.2.1.25). Catalysed by 2-oxoisovalerate dehydrogenase E1 component: B6N23_15315.
* Oxaloacetate <=> L-Aspartate. L-Aspartate + 2-Oxoglutarate <=> Oxaloacetate + L-Glutamate (R00355, EC 2.6.1.1). Catalysed by aspartate aminotransferase: B6N23_04275.
* alpha-Isopropylmalate => (2R,3S)-3-Isopropylmalate. (2R,3S)-3-Isopropylmalate <=> alpha-Isopropylmalate (R10170, EC 4.2.1.33). Catalysed by 3-isopropylmalate/(R)-2-methylmalate dehydratase small subunit: leuD.
* (2R,3S)-3-Isopropylmalate => 4-Methyl-2-oxopentanoate. (2R,3S)-3-Isopropylmalate + NAD+ <=> 4-Methyl-2-oxopentanoate + CO2 + NADH + H+ (R10052, EC 1.1.1.85). Catalysed by 3-isopropylmalate dehydrogenase: leuB.
* 4-Methyl-2-oxopentanoate <=> L-Leucine. L-Leucine + 2-Oxoglutarate <=> 4-Methyl-2-oxopentanoate + L-Glutamate (R01090, EC 2.6.1.42). Catalysed by branched-chain amino acid aminotransferase: B6N23_07610.
* 4-Methyl-2-oxopentanoate => 3-Methylbutanoyl-CoA. 4-Methyl-2-oxopentanoate + CoA + NAD+ <=> 3-Methylbutanoyl-CoA + CO2 + NADH + H+ (R01651, EC 1.2.1.25). Catalysed by 2-oxoisovalerate dehydrogenase E1 component: B6N23_15315.
* Links 2-Oxo-5-methylthiopentanoic acid and Homomethionine. 2-Oxo-5-methylthiopentanoic acid + L-Amino acid <=> Homomethionine + 2-Oxo acid (R08622, EC 2.6.1.-). Catalysed by branched-chain amino acid aminotransferase: B6N23_07610.
* Links 2-Oxo-6-methylthiohexanoic acid and Dihomomethionine. 2-Oxo-6-methylthiohexanoic acid + L-Amino acid <=> Dihomomethionine + 2-Oxo acid (R08626, EC 2.6.1.-). Catalysed by branched-chain amino acid aminotransferase: B6N23_07610.

[Modules complete in this genome]
* Valine/isoleucine biosynthesis, pyruvate => valine / 2-oxobutanoate => isoleucine (M00019)
* Ornithine biosynthesis, glutamate => ornithine (M00028)
* Ectoine biosynthesis, aspartate => ectoine (M00033)
* Citrate cycle, first carbon oxidation, oxaloacetate => 2-oxoglutarate (M00010)
